Glutathione metabolism in Fusobacterium periodonticum
Subsystem of 860.19 (emmamglass/PATHGENN), a genome-scale metabolic model of Fusobacterium periodonticum. It holds 7 reactions and 7 genes.
The model file names no subsystems; reactions are grouped by the subsystem or pathway that their identifiers have in BiGG, VMH, KEGG or MetaCyc, so a group may be only a fragment of its pathway.
Gene identifiers with a prefix, such as fpei:C4N17_05525, appear to be sequence matches in KEGG and can belong to other species.

1. (5-Glutamyl)-peptide:amino-acid 5-glutamyltransferase (rxn11997_c), EC 2.3.2.2
   R-S-Glutathione + H2O <-> R-S-Cysteinylglycine + L-Glutamate  (cytosol)
   Genes: fpei:C4N17_05525

2. Glutathione Gamma-Glutamylaminopeptidase (rxn33431_c), EC 2.3.2.2, 3.4.19.13
   H2O + GSH <-> L-Glutamate + Cys-Gly  (cytosol)
   Genes: fpei:C4N17_05525

3. L-cysteinylglycine dipeptidase (rxn32991_c), EC 3.4.11.1, 3.4.11.2, 3.4.11.23
   Cys-Gly + H2O <-> Glycine + L-Cysteine  (cytosol)
   Genes: fpei:C4N17_11245 or fpei:C4N17_09295 or fpei:C4N17_04075

4. Cytosol Aminopeptidase (rxn31689_c), EC 3.4.11.1, 3.4.11.2, 3.4.11.23
   R-S-Cysteinylglycine + H2O <-> R-S-Alanine + Glycine  (cytosol)
   Genes: fpei:C4N17_11245 or fpei:C4N17_09295 or fpei:C4N17_04075

5. Glutathione:L-Amino-Acid 5-Glutamyltransferase (rxn05952_c), EC 2.3.2.2
   L-Amino acid + GSH <-> (5-L-Glutamyl)-L-amino acid + Cys-Gly  (cytosol)
   Genes: fpei:C4N17_05525

6. GLUTATHIONE PEROXIDASE 6 (rxn33349_c), EC 1.11.1.9
   H2O2 + 2 GSH -> 2 H2O + Oxidized glutathione  (cytosol)
   Genes: fpei:C4N17_02065 or oih:OB0570

7. Glutathione Reductase (Nadph) (rxn32133_c), EC 1.6.4.2, 1.8.1.7
   NADPH + H+ + Oxidized glutathione <-> NADP + 2 GSH  (cytosol)
   Genes: llm:llmg_2331

Genes: fpei:C4N17_11245, fpei:C4N17_09295, fpei:C4N17_04075, fpei:C4N17_02065, oih:OB0570, fpei:C4N17_05525, llm:llmg_2331